# Biosynthesis of nucleotide sugars - Candidatus Mycoplasma haematolamae
KEGG pathway mhl01250
Organism: Candidatus Mycoplasma haematolamae (Prokaryotes > Bacteria > Mycoplasmatota > Mycoplasma)
Genes are placed on KEGG's reference pathway by orthology. The organism may not use every step.
Only part of this genome's gene assignments is listed here.
Class: Pathway map

Reactions:
- alpha-D-Glucose 6-phosphate <=> D-Fructose 6-phosphate (R13199, EC 5.3.1.9). Catalysed by glucose-6-phosphate isomerase: pgi (MHLP_00060).
